Achromobacter xylosoxidans GCA_022870085.1 (cristalzucsd/Achromobacter_xylosoxidans): Transport, Inner Membrane (part 1 of 2)
Organism: Achromobacter xylosoxidans
260 reactions and 217 genes.
The model file names no subsystems; reactions are grouped by the subsystem or pathway that their identifiers have in BiGG, VMH, KEGG or MetaCyc, so a group may be only a fragment of its pathway.

1. Sucrose transport via PEP:Pyr  (periplasm)
   Phosphoenolpyruvate [cytoplasm] + Sucrose [periplasm] -> Pyruvate [cytoplasm] + Sucrose 6-phosphate [cytoplasm]
   Genes: G_UON43627__46__1
   MetaNetX MNXR104643

2. Pyruvate reversible transport via proton symport (periplasm)
   Pyruvate [periplasm] + H+ [periplasm] <-> H+ [cytoplasm] + Pyruvate [cytoplasm]
   MetaNetX MNXR103385

3. Taurine transport via ABC system (periplasm), EC 3.6.3.36
   ATP [cytoplasm] + H2O [cytoplasm] + Taurine [periplasm] -> H+ [cytoplasm] + ADP [cytoplasm] + Phosphate [cytoplasm] + Taurine [cytoplasm]
   Genes: G_UON42824__46__1 or G_UON42826__46__1 or G_UON41902__46__1 or G_UON43640__46__1 or G_UON43639__46__1
   Rhea 14614, 14615; MetaNetX MNXR104732

4. 2-oxoglutarate reversible transport via symport (periplasm)
   H+ [periplasm] + 2-Oxoglutarate [periplasm] <-> 2-Oxoglutarate [cytoplasm] + H+ [cytoplasm]
   Genes: G_UON42024__46__1 or G_UON42024__46__1 or G_UON40178__46__1
   Rhea 29011, 29013; MetaNetX MNXR95661

5. Trehalose transport via PEP:Pyr PTS (periplasm), EC 2.7.1.69
   Phosphoenolpyruvate [cytoplasm] + Trehalose [periplasm] -> Alpha,alpha'-Trehalose 6-phosphate [cytoplasm] + Pyruvate [cytoplasm]
   Genes: G_UON43314__46__1
   MetaNetX MNXR104931

6. L-valine transport via ABC system (periplasm)
   L-Valine [periplasm] + ATP [cytoplasm] + H2O [cytoplasm] -> H+ [cytoplasm] + ADP [cytoplasm] + Phosphate [cytoplasm] + L-Valine [cytoplasm]
   Genes: (G_UON38318__46__1 or G_UON43153__46__1 or G_UON43153__46__1 or G_UON43668__46__1 or G_UON42094__46__1 or G_UON40545__46__1 or G_UON40511__46__1) and (G_UON43154__46__1 or G_UON43227__46__1 or G_UON42093__46__1 or G_UON41395__46__1 or G_UON40546__46__1 or G_UON40512__46__1) and (G_UON43155__46__1 or G_UON42092__46__1 or G_UON40547__46__1) and (G_UON43156__46__1 or G_UON42091__46__1 or G_UON40548__46__1) and (G_UON43157__46__1 or G_UON43168__46__1)
   Rhea 29805, 29803; MetaNetX MNXR105187

7. Acetoacetate transport via proton symport  (periplasm)
   H+ [periplasm] + Acetoacetate [periplasm] <-> H+ [cytoplasm] + Acetoacetate [cytoplasm]
   Genes: G_UON40529__46__1
   MetaNetX MNXR95207

8. N-acetyl-D-mannosamine transport via PTS  (periplasm)
   Phosphoenolpyruvate [cytoplasm] + N-Acetyl-D-mannosamine [periplasm] -> N-Acetyl-D-mannosamine 6-phosphate [cytoplasm] + Pyruvate [cytoplasm]
   MetaNetX MNXR95275

9. Na+/Acetate symport (periplasm)
   Sodium [periplasm] + Acetate [periplasm] -> Acetate [cytoplasm] + Sodium [cytoplasm]
   Genes: G_UON38809__46__1
   MetaNetX MNXR95430

10. Acetate reversible transport via proton symport (periplasm)
   H+ [periplasm] + Acetate [periplasm] <-> Acetate [cytoplasm] + H+ [cytoplasm]
   Genes: G_UON41235__46__1
   MetaNetX MNXR95429

11. Adenine transport via proton symport (reversible) (periplasm)
   H+ [periplasm] + Adenine [periplasm] <-> H+ [cytoplasm] + Adenine [cytoplasm]
   Genes: G_UON40602__46__1 or G_UON43267__46__1 or G_UON43267__46__1
   Rhea 28722, 28720; MetaNetX MNXR95446

12. CO2 transporter via diffusion (periplasm)
   CO2 [periplasm] <-> CO2 [cytoplasm]
   Genes: none (spontaneous)
   MetaNetX MNXR96810

13. L-alanine transport via ABC system (periplasm)
   ATP [cytoplasm] + H2O [cytoplasm] + L-Alanine [periplasm] -> H+ [cytoplasm] + ADP [cytoplasm] + Phosphate [cytoplasm] + L-Alanine [cytoplasm]
   Genes: (G_UON38318__46__1 or G_UON43153__46__1 or G_UON43153__46__1 or G_UON43668__46__1 or G_UON42094__46__1 or G_UON40545__46__1 or G_UON40511__46__1) and (G_UON43154__46__1 or G_UON43227__46__1 or G_UON42093__46__1 or G_UON41395__46__1 or G_UON40546__46__1 or G_UON40512__46__1) and (G_UON43155__46__1 or G_UON42092__46__1 or G_UON40547__46__1) and (G_UON43156__46__1 or G_UON42091__46__1 or G_UON40548__46__1) and (G_UON43157__46__1 or G_UON43168__46__1)
   MetaNetX MNXR95703

14. L-aspartate transport in via proton symport (periplasm)
   H+ [periplasm] + L-Aspartate [periplasm] -> H+ [cytoplasm] + L-Aspartate [cytoplasm]
   Genes: G_UON38183__46__1
   MetaNetX MNXR96106

15. L-aspartate uptake via facillitated diffusion
   L-Aspartate [periplasm] <-> L-Aspartate [cytoplasm]
   Genes: G_UON41394__46__1

16. Guanine transport via diffusion (periplasm)
   Guanine [periplasm] <-> Guanine [cytoplasm]
   Genes: G_UON43267__46__1
   MetaNetX MNXR100465

17. Aspartate transport via proton symport (2 H) (periplasm)
   2 H+ [periplasm] + L-Aspartate [periplasm] -> 2 H+ [cytoplasm] + L-Aspartate [cytoplasm]
   Genes: G_UON38183__46__1
   Rhea 29288, 29289; MetaNetX MNXR96104

18. Hypoxanthine transport (periplasm)
   Hypoxanthine [periplasm] <-> Hypoxanthine [cytoplasm]
   Genes: G_UON43267__46__1
   MetaNetX MNXR100749

19. Nicotinic acid uptake (periplasm)
   Nicotinate [periplasm] -> Nicotinate [cytoplasm]
   MetaNetX MNXR101808

20. Carnitine/butyrobetaine antiporter (periplasm)
   Gamma-butyrobetaine [cytoplasm] + L-Carnitine [periplasm] -> Gamma-butyrobetaine [periplasm] + L-Carnitine [cytoplasm]
   Genes: G_UON38705__46__1
   Rhea 29427, 29430; MetaNetX MNXR96908

21. Fumarate transport via proton symport (2 H) (periplasm)
   Fumarate [periplasm] + 2 H+ [periplasm] -> 2 H+ [cytoplasm] + Fumarate [cytoplasm]
   Genes: G_UON38183__46__1
   Rhea 29332, 29334; MetaNetX MNXR99711

22. Fumarate transport via diffusion in (periplasm)
   Fumarate [periplasm] <-> Fumarate [cytoplasm]
   Genes: G_UON41394__46__1

23. Succinate:fumarate antiporter (periplasm)
   Fumarate [periplasm] + Succinate [cytoplasm] <-> Succinate [periplasm] + Fumarate [cytoplasm]
   Rhea 29326, 29324; MetaNetX MNXR104633

24. Succinate transport via proton symport (2 H) (periplasm)
   2 H+ [periplasm] + Succinate [periplasm] -> 2 H+ [cytoplasm] + Succinate [cytoplasm]
   Genes: G_UON38183__46__1 or G_UON41188__46__1
   Rhea 29305, 29306; MetaNetX MNXR104620

25. Tartrate/succinate antiporter (periplasm)
   L-tartrate [periplasm] + Succinate [cytoplasm] <-> L-tartrate [cytoplasm] + Succinate [periplasm]
   Genes: G_UON40259__46__1
   Rhea 29259, 29260; MetaNetX MNXR104723

26. Succinate:malate antiporter (periplasm)
   L-Malate [periplasm] + Succinate [cytoplasm] <-> Succinate [periplasm] + L-Malate [cytoplasm]
   Rhea 29329, 29327; MetaNetX MNXR97456

27. Succinate transport via diffusion in (periplasm)
   Succinate [periplasm] <-> Succinate [cytoplasm]
   Genes: G_UON41394__46__1

28. Citrate transport via succinate antiport (periplasm)
   Citrate [periplasm] + Succinate [cytoplasm] -> Succinate [periplasm] + Citrate [cytoplasm]
   Genes: G_UON40259__46__1
   Rhea 28837, 28836; MetaNetX MNXR96752

29. Cytosine transport in via proton symport (periplasm)
   H+ [periplasm] + Cytosine [periplasm] -> H+ [cytoplasm] + Cytosine [cytoplasm]
   Rhea 29937, 29935; MetaNetX MNXR96929

30. Acetaldehyde reversible transport (periplasm)
   Acetaldehyde [periplasm] <-> Acetaldehyde [cytoplasm]
   Genes: none (spontaneous)
   MetaNetX MNXR95212

31. 2-dehydro-3-deoxy-D-gluconate transport via proton symport, reversible (periplasm)
   H+ [periplasm] + 2-Dehydro-3-deoxy-D-gluconate [periplasm] <-> 2-Dehydro-3-deoxy-D-gluconate [cytoplasm] + H+ [cytoplasm]
   Genes: G_UON41663__46__1
   Rhea 29945, 29943; MetaNetX MNXR138207

32. Butanesulfonate transport via ABC system (periplasm)
   ATP [cytoplasm] + Butanesulfonate [periplasm] + H2O [cytoplasm] -> H+ [cytoplasm] + ADP [cytoplasm] + Phosphate [cytoplasm] + Butanesulfonate [cytoplasm]
   Genes: (G_UON39652__46__1 and G_UON39657__46__1 and G_UON39659__46__1) or (G_UON42824__46__1 and G_UON42826__46__1 and (G_UON42825__46__1 or G_UON42825__46__1))
   MetaNetX MNXR96350

33. Butyrate transport via proton symport, reversible (periplasm)
   H+ [periplasm] + Butyrate (n-C4:0) [periplasm] <-> H+ [cytoplasm] + Butyrate (n-C4:0) [cytoplasm]
   Genes: G_UON40529__46__1
   MetaNetX MNXR96353

34. L-carnitine/D-carnitine antiporter (periplasm)
   L-Carnitine [periplasm] + D-Carnitine [cytoplasm] -> D-Carnitine [periplasm] + L-Carnitine [cytoplasm]
   Genes: G_UON38705__46__1
   MetaNetX MNXR96909

35. Phenylacetaldehyde reversible transport via proton symport (periplasm)
   H+ [periplasm] + Phenylacetaldehyde [periplasm] <-> H+ [cytoplasm] + Phenylacetaldehyde [cytoplasm]
   MetaNetX MNXR102313

36. Isethionate transport via ABC system (periplasm)
   Isethionic acid [periplasm] + ATP [cytoplasm] + H2O [cytoplasm] -> H+ [cytoplasm] + ADP [cytoplasm] + Phosphate [cytoplasm] + Isethionic acid [cytoplasm]
   Genes: (G_UON42824__46__1 and G_UON42826__46__1 and (G_UON42825__46__1 or G_UON42825__46__1)) or (G_UON39652__46__1 and G_UON39657__46__1 and G_UON39659__46__1) or G_UON43640__46__1
   MetaNetX MNXR100880

37. Na+/myo-inositol symporter (periplasm)
   Sodium [periplasm] + Myo-Inositol [periplasm] -> Myo-Inositol [cytoplasm] + Sodium [cytoplasm]
   MetaNetX MNXR100840

38. Formaldehyde transport via diffusion (periplasm)
   Formaldehyde [periplasm] <-> Formaldehyde [cytoplasm]
   Genes: none (spontaneous)
   MetaNetX MNXR99238

39. L-lactate reversible transport via proton symport (periplasm)
   H+ [periplasm] + L-Lactate [periplasm] <-> H+ [cytoplasm] + L-Lactate [cytoplasm]
   Rhea 29418, 29415; MetaNetX MNXR101277

40. Malate transport via proton symport (2 H) (periplasm)
   2 H+ [periplasm] + L-Malate [periplasm] -> 2 H+ [cytoplasm] + L-Malate [cytoplasm]
   Genes: G_UON38183__46__1
   Rhea 29341, 29340; MetaNetX MNXR101370

41. Malate transport via proton symport (3 H) (periplasm)
   3 H+ [periplasm] + L-Malate [periplasm] -> 3 H+ [cytoplasm] + L-Malate [cytoplasm]
   Genes: G_UON39026__46__1 or G_UON40199__46__1 or G_UON38995__46__1 or G_UON39818__46__1 or G_UON42806__46__1
   MetaNetX MNXR101371

42. NMN permease (periplasm)
   NMN [periplasm] -> NMN [cytoplasm]
   Genes: G_UON37929__46__1 or G_UON38417__46__1
   Rhea 28485, 28483; MetaNetX MNXR101972

43. Pantothenate sodium symporter (periplasm)
   (R)-Pantothenate [periplasm] + Sodium [periplasm] -> (R)-Pantothenate [cytoplasm] + Sodium [cytoplasm]
   Rhea 29927, 29930; MetaNetX MNXR103054

44. D-methionine transport via ABC system (periplasm)
   ATP [cytoplasm] + H2O [cytoplasm] + D-Methionine [periplasm] -> H+ [cytoplasm] + D-Methionine [cytoplasm] + ADP [cytoplasm] + Phosphate [cytoplasm]
   Genes: ((G_UON39661__46__1 or G_UON39653__46__1 or G_UON39191__46__1 or G_UON43139__46__1 or G_UON41958__46__1 or G_UON40492__46__1 or G_UON40263__46__1) and (G_UON39655__46__1 or G_UON39193__46__1 or G_UON39193__46__1)) or G_UON39654__46__1 or G_UON39192__46__1 or G_UON41960__46__1
   Rhea 29770, 29767; MetaNetX MNXR101472

45. L-isoleucine transport via ABC system (periplasm)
   ATP [cytoplasm] + L-Isoleucine [periplasm] + H2O [cytoplasm] -> H+ [cytoplasm] + ADP [cytoplasm] + Phosphate [cytoplasm] + L-Isoleucine [cytoplasm]
   Genes: (G_UON38318__46__1 or G_UON43153__46__1 or G_UON43153__46__1 or G_UON43668__46__1 or G_UON42094__46__1 or G_UON40545__46__1 or G_UON40511__46__1) and (G_UON43154__46__1 or G_UON43227__46__1 or G_UON42093__46__1 or G_UON41395__46__1 or G_UON40546__46__1 or G_UON40512__46__1) and (G_UON43155__46__1 or G_UON42092__46__1 or G_UON40547__46__1) and (G_UON43156__46__1 or G_UON42091__46__1 or G_UON40548__46__1) and (G_UON43157__46__1 or G_UON43168__46__1)
   Rhea 29820, 29819; MetaNetX MNXR100821

46. L-proline transport via ABC system (periplasm)
   ATP [cytoplasm] + L-Proline [periplasm] + H2O [cytoplasm] -> H+ [cytoplasm] + ADP [cytoplasm] + Phosphate [cytoplasm] + L-Proline [cytoplasm]
   Genes: G_UON41403__46__1 and G_UON41402__46__1
   Rhea 29816, 29817; MetaNetX MNXR103210

47. Putrescine transport via ABC system (periplasm), EC 3.6.3.31
   Putrescine [periplasm] + ATP [cytoplasm] + H2O [cytoplasm] -> H+ [cytoplasm] + ADP [cytoplasm] + Phosphate [cytoplasm] + Putrescine [cytoplasm]
   Genes: (G_UON38216__46__1 and G_UON38215__46__1 and G_UON38217__46__1 and G_UON38214__46__1) or (G_UON41358__46__1 and (G_UON41357__46__1 or G_UON43243__46__1) and G_UON41355__46__1 and G_UON41356__46__1)
   Rhea 29998, 29996; MetaNetX MNXR103338

48. Putrescine/ornithine antiporter (periplasm)
   Putrescine [periplasm] + Ornithine [cytoplasm] <-> Ornithine [periplasm] + Putrescine [cytoplasm]
   Genes: G_UON39107__46__1
   Rhea 28828, 28830; MetaNetX MNXR103336

49. Ornithine transport via ABC system (periplasm), EC 3.6.3.21
   ATP [cytoplasm] + Ornithine [periplasm] + H2O [cytoplasm] -> H+ [cytoplasm] + ADP [cytoplasm] + Phosphate [cytoplasm] + Ornithine [cytoplasm]
   Genes: G_UON42107__46__1 and G_UON43476__46__1 and G_UON41026__46__1
   Rhea 29883, 29885; MetaNetX MNXR102222

50. L-carnitine transport via ABC system (periplasm)
   ATP [cytoplasm] + L-Carnitine [periplasm] + H2O [cytoplasm] -> H+ [cytoplasm] + ADP [cytoplasm] + Phosphate [cytoplasm] + L-Carnitine [cytoplasm]
   Genes: G_UON41403__46__1 and G_UON41402__46__1
   Rhea 38719, 38722; MetaNetX MNXR96905

51. Crotonobetaine transport via ABC system (periplasm)
   Crotonobetaine [periplasm] + ATP [cytoplasm] + H2O [cytoplasm] -> H+ [cytoplasm] + Crotonobetaine [cytoplasm] + ADP [cytoplasm] + Phosphate [cytoplasm]
   Genes: (G_UON41401__46__1 or G_UON38643__46__1) and G_UON41403__46__1
   MetaNetX MNXR96938

52. S-methylmethionine permease (periplasm)
   H+ [periplasm] + S-Methyl-L-methionine [periplasm] -> H+ [cytoplasm] + S-Methyl-L-methionine [cytoplasm]
   Genes: G_UON43663__46__1
   MetaNetX MNXR101658

53. Glycolate transport via sodium symport (periplasm)
   Sodium [periplasm] + Glycolate [periplasm] -> Glycolate [cytoplasm] + Sodium [cytoplasm]
   Genes: G_UON38809__46__1
   MetaNetX MNXR100335

54. Glycolate transport via proton symport, reversible (periplasm)
   H+ [periplasm] + Glycolate [periplasm] <-> H+ [cytoplasm] + Glycolate [cytoplasm]
   Rhea 29414, 29413; MetaNetX MNXR100334

55. Glycerol transport via channel (periplasm)
   Glycerol [cytoplasm] <-> Glycerol [periplasm]
   Rhea 29676, 29678; MetaNetX MNXR100343

56. H2O transport via diffusion (periplasm)
   H2O [periplasm] <-> H2O [cytoplasm]
   Genes: G_UON42215__46__1
   Rhea 29668, 29669; MetaNetX MNXR98641

57. L-glutamine transport via ABC system (periplasm), EC 3.6.3.21
   ATP [cytoplasm] + L-Glutamine [periplasm] + H2O [cytoplasm] -> H+ [cytoplasm] + ADP [cytoplasm] + Phosphate [cytoplasm] + L-Glutamine [cytoplasm]
   Genes: G_UON43215__46__1 and G_UON43666__46__1 and G_UON43216__46__1
   Rhea 29895, 29897; MetaNetX MNXR100258

58. L-glutamate transport via proton symport, reversible (periplasm)
   H+ [periplasm] + L-Glutamate [periplasm] <-> H+ [cytoplasm] + L-Glutamate [cytoplasm]
   Genes: G_UON38183__46__1
   MetaNetX MNXR100300

59. 4-aminobutyrate/glutamate antiport (periplasm)
   4-Aminobutanoate [cytoplasm] + L-Glutamate [periplasm] <-> 4-Aminobutanoate [periplasm] + L-Glutamate [cytoplasm]
   Genes: G_UON41031__46__1
   Rhea 28919, 28920; MetaNetX MNXR100276

60. 4-aminobutyrate transport in via proton symport (periplasm)
   H+ [periplasm] + 4-Aminobutanoate [periplasm] -> H+ [cytoplasm] + 4-Aminobutanoate [cytoplasm]
   Genes: G_UON41793__46__1
   Rhea 28916, 28917; MetaNetX MNXR94994

61. Na+/glutamate symport (periplasm)
   Sodium [periplasm] + L-Glutamate [periplasm] -> L-Glutamate [cytoplasm] + Sodium [cytoplasm]
   Genes: G_UON39289__46__1
   Rhea 29034, 29033; MetaNetX MNXR100285

62. Glyceraldehyde facilitated diffusion (periplasm)
   D-Glyceraldehyde [periplasm] <-> D-Glyceraldehyde [cytoplasm]
   Genes: G_UON42215__46__1
   MetaNetX MNXR100311

63. D-galacturonate transport via proton symport, reversible (periplasm)
   H+ [periplasm] + D-Galacturonate [periplasm] <-> H+ [cytoplasm] + D-Galacturonate [cytoplasm]
   Genes: G_UON40610__46__1 or G_UON40764__46__1
   MetaNetX MNXR100020

64. Urea transport via facilitate diffusion (periplasm)
   Urea [periplasm] <-> Urea [cytoplasm]
   Genes: G_UON42831__46__1
   Rhea 32802, 32799; MetaNetX MNXR105156

65. Xanthine transport in via proton symport (periplasm)
   H+ [periplasm] + Xanthine [periplasm] -> H+ [cytoplasm] + Xanthine [cytoplasm]
   Genes: G_UON40602__46__1
   Rhea 29663, 29665; MetaNetX MNXR105227

66. D-glucuronate transport via proton symport, reversible (periplasm)
   H+ [periplasm] + D-Glucuronate [periplasm] <-> H+ [cytoplasm] + D-Glucuronate [cytoplasm]
   Genes: G_UON41663__46__1
   Rhea 28956, 28958; MetaNetX MNXR100234

67. Guanine transport in via proton symport (periplasm)
   H+ [periplasm] + Guanine [periplasm] -> H+ [cytoplasm] + Guanine [cytoplasm]
   Genes: G_UON40602__46__1
   MetaNetX MNXR100466

68. H2s transport (periplasm)
   Hydrogen sulfide [cytoplasm] -> Hydrogen sulfide [periplasm]
   Genes: none (spontaneous)
   MetaNetX MNXR100494

69. L-homoserineserine efflux via proton symport
   H+ [periplasm] + L-Homoserine [cytoplasm] -> H+ [cytoplasm] + L-Homoserine [periplasm]
   Genes: G_UON40482__46__1 or G_UON40485__46__1 or G_UON39875__46__1 or G_UON39846__46__1 or G_UON39819__46__1 or G_UON39272__46__1 or G_UON37936__46__1 or G_UON41922__46__1 or G_UON41528__46__1 or G_UON40485__46__1 or G_UON40314__46__1 or G_UON40314__46__1
   Rhea 29004, 29003; MetaNetX MNXR100676

70. O-Acetyl-L-serine export via facilitated transport
   O-Acetyl-L-serine [cytoplasm] -> O-Acetyl-L-serine [periplasm]
   Genes: G_UON39272__46__1 or G_UON39948__46__1
   Rhea 29659, 29660; MetaNetX MNXR95416

71. Phosphatidylglycerol transport via ABC system (n-C16:1, periplasm)
   Phosphatidylglycerol (dihexadec-9-enoyl, n-C16:1) [cytoplasm] + ATP [cytoplasm] + H2O [cytoplasm] -> H+ [cytoplasm] + ADP [cytoplasm] + Phosphate [cytoplasm] + Phosphatidylglycerol (dihexadec-9-enoyl, n-C16:1) [periplasm]
   Genes: G_UON38190__46__1
   MetaNetX MNXR102520

72. Phosphatidylglycerophosphate transport via ABC system (n-C12:0, periplasm)
   ATP [cytoplasm] + H2O [cytoplasm] + Phosphatidylglycerophosphate (didodecanoyl, n-C12:0) [cytoplasm] -> H+ [cytoplasm] + ADP [cytoplasm] + Phosphate [cytoplasm] + Phosphatidylglycerophosphate (didodecanoyl, n-C12:0) [periplasm]
   Genes: G_UON38190__46__1
   MetaNetX MNXR102550

73. Phosphatidylglycerophosphate transport via ABC system (n-C16:1, periplasm)
   ATP [cytoplasm] + Phosphatidylglycerophosphate (dihexadec-9-enoyl, n-C16:1) [cytoplasm] + H2O [cytoplasm] -> H+ [cytoplasm] + ADP [cytoplasm] + Phosphate [cytoplasm] + Phosphatidylglycerophosphate (dihexadec-9-enoyl, n-C16:1) [periplasm]
   Genes: G_UON38190__46__1
   MetaNetX MNXR102554

74. Phosphatidylglycerophosphate transport via ABC system (n-C18:1, periplasm)
   ATP [cytoplasm] + H2O [cytoplasm] + Phosphatidylglycerophosphate (dioctadec-11-enoyl, n-C18:1) [cytoplasm] -> H+ [cytoplasm] + ADP [cytoplasm] + Phosphate [cytoplasm] + Phosphatidylglycerophosphate (dioctadec-11-enoyl, n-C18:1) [periplasm]
   Genes: G_UON38190__46__1
   MetaNetX MNXR102558

75. Phosphatidate transport via ABC system (n-C12:0, periplasm)
   ATP [cytoplasm] + H2O [cytoplasm] + 1,2-didodecanoyl-sn-glycerol 3-phosphate [cytoplasm] -> H+ [cytoplasm] + ADP [cytoplasm] + Phosphate [cytoplasm] + 1,2-didodecanoyl-sn-glycerol 3-phosphate [periplasm]
   Genes: G_UON38190__46__1
   MetaNetX MNXR102304

76. Phosphatidate transport via ABC system (n-C16:0, periplasm)
   1,2-dihexadecanoyl-sn-glycerol 3-phosphate [cytoplasm] + ATP [cytoplasm] + H2O [cytoplasm] -> H+ [cytoplasm] + ADP [cytoplasm] + Phosphate [cytoplasm] + 1,2-dihexadecanoyl-sn-glycerol 3-phosphate [periplasm]
   Genes: G_UON38190__46__1
   MetaNetX MNXR102307

77. Hexanoate transport via proton symport, reversible (periplasm)
   H+ [periplasm] + Hexanoate (n-C6:0) [periplasm] <-> H+ [cytoplasm] + Hexanoate (n-C6:0) [cytoplasm]
   Genes: G_UON40529__46__1
   MetaNetX MNXR100622

78. Sn-glycerol-3-phosphoethanolamine transport via ABC system (periplasm)
   Sn-Glycero-3-phosphoethanolamine [periplasm] + ATP [cytoplasm] + H2O [cytoplasm] -> H+ [cytoplasm] + ADP [cytoplasm] + Phosphate [cytoplasm] + Sn-Glycero-3-phosphoethanolamine [cytoplasm]
   Genes: (G_UON39834__46__1 or G_UON43160__46__1) and (G_UON39833__46__1 or G_UON43163__46__1) and G_UON43162__46__1 and G_UON43161__46__1
   MetaNetX MNXR99883

79. Sn-glycerol-3-phosphocholine transport via ABC system (periplasm)
   ATP [cytoplasm] + Sn-Glycero-3-phosphocholine [periplasm] + H2O [cytoplasm] -> H+ [cytoplasm] + Sn-Glycero-3-phosphocholine [cytoplasm] + ADP [cytoplasm] + Phosphate [cytoplasm]
   Genes: (G_UON39834__46__1 or G_UON43160__46__1) and (G_UON39833__46__1 or G_UON43163__46__1) and G_UON43162__46__1 and G_UON43161__46__1
   MetaNetX MNXR99873

80. Phosphatidate transport via ABC system (n-C18:1, periplasm)
   1,2-dioctadec-11-enoyl-sn-glycerol 3-phosphate [cytoplasm] + ATP [cytoplasm] + H2O [cytoplasm] -> H+ [cytoplasm] + ADP [cytoplasm] + Phosphate [cytoplasm] + 1,2-dioctadec-11-enoyl-sn-glycerol 3-phosphate [periplasm]
   Genes: G_UON38190__46__1
   MetaNetX MNXR102310

81. Phosphatidylglycerol transport via ABC system (n-C16:0, periplasm)
   ATP [cytoplasm] + Phosphatidylglycerol (dihexadecanoyl, n-C16:0) [cytoplasm] + H2O [cytoplasm] -> H+ [cytoplasm] + ADP [cytoplasm] + Phosphate [cytoplasm] + Phosphatidylglycerol (dihexadecanoyl, n-C16:0) [periplasm]
   Genes: G_UON38190__46__1
   MetaNetX MNXR102519

82. Phosphatidylglycerophosphate transport via ABC system (n-C14:0, periplasm)
   ATP [cytoplasm] + Phosphatidylglycerophosphate (ditetradecanoyl, n-C14:0) [cytoplasm] + H2O [cytoplasm] -> H+ [cytoplasm] + ADP [cytoplasm] + Phosphate [cytoplasm] + Phosphatidylglycerophosphate (ditetradecanoyl, n-C14:0) [periplasm]
   Genes: G_UON38190__46__1
   MetaNetX MNXR102551

83. Hydrogen transport diffusion (periplasm)
   Hydrogen [periplasm] <-> Hydrogen [cytoplasm]
   Genes: none (spontaneous)
   MetaNetX MNXR100495

84. KDO(2)-lipid IV A transport via ABC system (periplasm)
   ATP [cytoplasm] + H2O [cytoplasm] + KDO(2)-lipid IV(A) [cytoplasm] -> H+ [cytoplasm] + ADP [cytoplasm] + Phosphate [cytoplasm] + KDO(2)-lipid IV(A) [periplasm]
   Genes: G_UON38190__46__1
   Rhea 35248, 35249; MetaNetX MNXR100899

85. Phosphatidylethanolamine transport via ABC system (n-C14:1, periplasm)
   ATP [cytoplasm] + Phosphatidylethanolamine (ditetradec-7-enoyl, n-C14:1) [cytoplasm] + H2O [cytoplasm] -> H+ [cytoplasm] + ADP [cytoplasm] + Phosphate [cytoplasm] + Phosphatidylethanolamine (ditetradec-7-enoyl, n-C14:1) [periplasm]
   Genes: G_UON38190__46__1
   MetaNetX MNXR102443

86. Phosphatidylethanolamine transport via ABC system (n-C16:0, periplasm)
   ATP [cytoplasm] + Phosphatidylethanolamine (dihexadecanoyl, n-C16:0) [cytoplasm] + H2O [cytoplasm] -> H+ [cytoplasm] + ADP [cytoplasm] + Phosphate [cytoplasm] + Phosphatidylethanolamine (dihexadecanoyl, n-C16:0) [periplasm]
   Genes: G_UON38190__46__1
   MetaNetX MNXR102444

87. Phosphatidylethanolamine transport via ABC system (n-C16:1, periplasm)
   ATP [cytoplasm] + H2O [cytoplasm] + Phosphatidylethanolamine (dihexadec-9enoyl, n-C16:1) [cytoplasm] -> H+ [cytoplasm] + ADP [cytoplasm] + Phosphate [cytoplasm] + Phosphatidylethanolamine (dihexadec-9enoyl, n-C16:1) [periplasm]
   Genes: G_UON38190__46__1
   MetaNetX MNXR102445

88. Phosphatidylglycerol transport via ABC system (n-C14:0, periplasm)
   ATP [cytoplasm] + H2O [cytoplasm] + Phosphatidylglycerol (ditetradecanoyl, n-C14:0) [cytoplasm] -> H+ [cytoplasm] + ADP [cytoplasm] + Phosphate [cytoplasm] + Phosphatidylglycerol (ditetradecanoyl, n-C14:0) [periplasm]
   Genes: G_UON38190__46__1
   MetaNetX MNXR102517

89. Phosphatidylglycerol transport via ABC system (n-C14:1, periplasm)
   ATP [cytoplasm] + H2O [cytoplasm] + Phosphatidylglycerol (ditetradec-7-enoyl, n-C14:1) [cytoplasm] -> H+ [cytoplasm] + Phosphatidylglycerol (ditetradec-7-enoyl, n-C14:1) [periplasm] + ADP [cytoplasm] + Phosphate [cytoplasm]
   Genes: G_UON38190__46__1
   MetaNetX MNXR102518

90. Phosphatidylglycerol transport via ABC system (n-C18:0, periplasm)
   ATP [cytoplasm] + Phosphatidylglycerol (dioctadecanoyl, n-C18:0) [cytoplasm] + H2O [cytoplasm] -> H+ [cytoplasm] + ADP [cytoplasm] + Phosphate [cytoplasm] + Phosphatidylglycerol (dioctadecanoyl, n-C18:0) [periplasm]
   Genes: G_UON38190__46__1
   MetaNetX MNXR102521

91. Phosphatidylglycerol transport via ABC system (n-C18:1, periplasm)
   ATP [cytoplasm] + H2O [cytoplasm] + Phosphatidylglycerol (dioctadec-11-enoyl, n-C18:1) [cytoplasm] -> H+ [cytoplasm] + ADP [cytoplasm] + Phosphate [cytoplasm] + Phosphatidylglycerol (dioctadec-11-enoyl, n-C18:1) [periplasm]
   Genes: G_UON38190__46__1
   MetaNetX MNXR102524

92. Phosphatidylglycerophosphate transport via ABC system (n-C14:1, periplasm)
   Phosphatidylglycerophosphate (ditetradec-7-enoyl, n-C14:1) [cytoplasm] + ATP [cytoplasm] + H2O [cytoplasm] -> H+ [cytoplasm] + ADP [cytoplasm] + Phosphate [cytoplasm] + Phosphatidylglycerophosphate (ditetradec-7-enoyl, n-C14:1) [periplasm]
   Genes: G_UON38190__46__1
   MetaNetX MNXR102552

93. Phosphatidylglycerophosphate transport via ABC system (n-C16:0, periplasm)
   ATP [cytoplasm] + Phosphatidylglycerophosphate (dihexadecanoyl, n-C16:0) [cytoplasm] + H2O [cytoplasm] -> H+ [cytoplasm] + Phosphatidylglycerophosphate (dihexadecanoyl, n-C16:0) [periplasm] + ADP [cytoplasm] + Phosphate [cytoplasm]
   Genes: G_UON38190__46__1
   MetaNetX MNXR102553

94. Phosphatidylglycerophosphate transport via ABC system (n-C18:0, periplasm)
   ATP [cytoplasm] + H2O [cytoplasm] + Phosphatidylglycerophosphate (dioctadecanoyl, n-C18:0) [cytoplasm] -> H+ [cytoplasm] + ADP [cytoplasm] + Phosphate [cytoplasm] + Phosphatidylglycerophosphate (dioctadecanoyl, n-C18:0) [periplasm]
   Genes: G_UON43462__46__1
   MetaNetX MNXR102555

95. Phosphatidate transport via ABC system (n-C14:0, periplasm)
   1,2-ditetradecanoyl-sn-glycerol 3-phosphate [cytoplasm] + ATP [cytoplasm] + H2O [cytoplasm] -> H+ [cytoplasm] + ADP [cytoplasm] + Phosphate [cytoplasm] + 1,2-ditetradecanoyl-sn-glycerol 3-phosphate [periplasm]
   Genes: G_UON38190__46__1
   MetaNetX MNXR102305

96. Phosphatidylglycerol transport via ABC system (n-C12:0, periplasm)
   Phosphatidylglycerol (didodecanoyl, n-C12:0) [cytoplasm] + ATP [cytoplasm] + H2O [cytoplasm] -> H+ [cytoplasm] + ADP [cytoplasm] + Phosphate [cytoplasm] + Phosphatidylglycerol (didodecanoyl, n-C12:0) [periplasm]
   Genes: G_UON38190__46__1
   MetaNetX MNXR102516

97. Phosphatidylethanolamine transport via ABC system (n-C14:0, periplasm)
   ATP [cytoplasm] + H2O [cytoplasm] + Phosphatidylethanolamine (ditetradecanoyl, n-C14:0) [cytoplasm] -> H+ [cytoplasm] + Phosphatidylethanolamine (ditetradecanoyl, n-C14:0) [periplasm] + ADP [cytoplasm] + Phosphate [cytoplasm]
   Genes: G_UON38190__46__1
   MetaNetX MNXR102442

98. Phosphatidate transport via ABC system (n-C14:1, periplasm)
   1,2-ditetradec-7-enoyl-sn-glycerol 3-phosphate [cytoplasm] + ATP [cytoplasm] + H2O [cytoplasm] -> H+ [cytoplasm] + ADP [cytoplasm] + Phosphate [cytoplasm] + 1,2-ditetradec-7-enoyl-sn-glycerol 3-phosphate [periplasm]
   Genes: G_UON38190__46__1
   MetaNetX MNXR102306

99. Phosphatidate transport via ABC system (n-C16:1, periplasm)
   ATP [cytoplasm] + 1,2-dihexadec-9-enoyl-sn-glycerol 3-phosphate [cytoplasm] + H2O [cytoplasm] -> H+ [cytoplasm] + ADP [cytoplasm] + Phosphate [cytoplasm] + 1,2-dihexadec-9-enoyl-sn-glycerol 3-phosphate [periplasm]
   Genes: G_UON38190__46__1
   MetaNetX MNXR102308

100. Phosphatidate transport via ABC system (n-C18:0, periplasm)
   ATP [cytoplasm] + H2O [cytoplasm] + 1,2-dioctadecanoyl-sn-glycerol 3-phosphate [cytoplasm] -> H+ [cytoplasm] + ADP [cytoplasm] + Phosphate [cytoplasm] + 1,2-dioctadecanoyl-sn-glycerol 3-phosphate [periplasm]
   Genes: G_UON38190__46__1
   MetaNetX MNXR102309

101. Phosphatidylethanolamine transport via ABC system (n-C12:0, periplasm)
   ATP [cytoplasm] + Phosphatidylethanolamine (didodecanoyl, n-C12:0) [cytoplasm] + H2O [cytoplasm] -> H+ [cytoplasm] + Phosphatidylethanolamine (didodecanoyl, n-C12:0) [periplasm] + ADP [cytoplasm] + Phosphate [cytoplasm]
   Genes: G_UON38190__46__1
   MetaNetX MNXR102441

102. Phosphatidylethanolamine transport via ABC system (n-C18:0, periplasm)
   ATP [cytoplasm] + H2O [cytoplasm] + Phosphatidylethanolamine (dioctadecanoyl, n-C18:0) [cytoplasm] -> H+ [cytoplasm] + ADP [cytoplasm] + Phosphate [cytoplasm] + Phosphatidylethanolamine (dioctadecanoyl, n-C18:0) [periplasm]
   Genes: G_UON38190__46__1
   MetaNetX MNXR102450

103. Phosphatidylethanolamine transport via ABC system (n-C18:1, periplasm)
   ATP [cytoplasm] + Phosphatidylethanolamine (dioctadec-11-enoyl, n-C18:1) [cytoplasm] + H2O [cytoplasm] -> H+ [cytoplasm] + ADP [cytoplasm] + Phosphate [cytoplasm] + Phosphatidylethanolamine (dioctadec-11-enoyl, n-C18:1) [periplasm]
   Genes: G_UON38190__46__1
   MetaNetX MNXR102459

104. Thiol:disulfide reductase (DsbG)
   Fused thiol:disulfide interchange protein (reduced) [cytoplasm] + Periplasmic disulfide isomerase/thiol-disulphide oxidase (oxidized) [periplasm] -> Fused thiol:disulfide interchange protein (oxidized) [cytoplasm] + Periplasmic disulfide isomerase/thiol-disulphide oxidase (reduced) [periplasm]
   Genes: G_UON40867__46__1 or G_UON40071__46__1
   MetaNetX MNXR104765

105. L-alanine transport in via sodium symport (periplasm)
   Sodium [periplasm] + L-Alanine [periplasm] -> L-Alanine [cytoplasm] + Sodium [cytoplasm]
   Rhea 29286, 29283; MetaNetX MNXR95692

106. D-Malate transport via proton symport (2 H) (periplasm)
   2 H+ [periplasm] + D-Malate [periplasm] -> 2 H+ [cytoplasm] + D-Malate [cytoplasm]
   Genes: G_UON38183__46__1
   Rhea 28715, 28716; MetaNetX MNXR101340

107. Fructoselysine transport via proton symport (periplasm)
   H+ [periplasm] + Fructoselysine [periplasm] -> H+ [cytoplasm] + Fructoselysine [cytoplasm]
   Genes: G_UON43663__46__1
   MetaNetX MNXR99656

108. Psicoselysine transport via proton symport (periplasm)
   H+ [periplasm] + Psicoselysine [periplasm] -> H+ [cytoplasm] + Psicoselysine [cytoplasm]
   Genes: G_UON43663__46__1
   MetaNetX MNXR103227

109. Methanol reversible transport via diffusion (periplasm)
   Methanol [periplasm] <-> Methanol [cytoplasm]
   Genes: none (spontaneous)
   Rhea 34873, 34872; MetaNetX MNXR101464

110. Ethanol reversible transport via diffusion (periplasm)
   Ethanol [periplasm] <-> Ethanol [cytoplasm]
   Genes: none (spontaneous)
   Rhea 35269, 35267; MetaNetX MNXR97980

111. Dimethyl sulfoxide transport via diffusion (periplasm)
   Dimethyl sulfoxide [periplasm] <-> Dimethyl sulfoxide [cytoplasm]
   Genes: none (spontaneous)
   Rhea 29700, 29701; MetaNetX MNXR97533

112. Pyridoxal import
   Pyridoxal [periplasm] -> Pyridoxal [cytoplasm]
   Rhea 28462, 28465; MetaNetX MNXR103370

113. Na+/ 2,3-Dioxo-L-gulonate symport (periplasm)
   Sodium [periplasm] + 2,3-Dioxo-L-gulonate [periplasm] -> 2,3-Dioxo-L-gulonate [cytoplasm] + Sodium [cytoplasm]
   Genes: G_UON38061__46__1 and G_UON38062__46__1

114. L-tryptophan transport out (periplasm)
   L-Tryptophan [cytoplasm] -> L-Tryptophan [periplasm]
   Genes: G_UON38258__46__1

115. L-tyrosine transport out (periplasm)
   L-Tyrosine [cytoplasm] -> L-Tyrosine [periplasm]
   Genes: G_UON38258__46__1

116. L-phenylalanine transport out (periplasm)
   L-Phenylalanine [cytoplasm] -> L-Phenylalanine [periplasm]
   Genes: G_UON38258__46__1

117. Quinate transport (periplasm)
   Quinate [periplasm] <-> Quinate [cytoplasm]
   Rhea 35197, 35195; MetaNetX MNXR103397

118. Cystine efflux transport
   L Cystine [cytoplasm] -> L Cystine [periplasm]
   Genes: G_UON38577__46__1

119. 4-hydroxybenzoate transport out via antiporter
   H+ [periplasm] + 4-Hydroxybenzoate [cytoplasm] -> H+ [cytoplasm] + 4-Hydroxybenzoate [periplasm]
   Genes: G_UON42800__46__1

120. L-isoleucine reversible transport via proton symport (periplasm)
   H+ [periplasm] + L-Isoleucine [periplasm] -> H+ [cytoplasm] + L-Isoleucine [cytoplasm]
   MetaNetX MNXR100822

121. 1-O-methyl-Beta-D-glucuronate transport via proton symport (periplasm)
   H+ [periplasm] + 1-O-methyl-Beta-D-glucuronate [periplasm] -> 1-O-methyl-Beta-D-glucuronate [cytoplasm] + H+ [cytoplasm]

122. Copper transport out via permease (no H+)
   Cu+ [cytoplasm] -> Cu+ [periplasm]
   Genes: G_UON37771__46__1 or G_UON41367__46__1 or G_UON39795__46__1 or G_UON41367__46__1 or G_UON41608__46__1 or G_UON41810__46__1 or G_UON41810__46__1

123. Uric acid transporter
   H+ [periplasm] + Urate [periplasm] -> H+ [cytoplasm] + Urate [cytoplasm]
   Genes: G_UON41262__46__1 or G_UON40602__46__1

124. L-valine reversible transport via proton symport (periplasm)
   L-Valine [periplasm] + H+ [periplasm] -> H+ [cytoplasm] + L-Valine [cytoplasm]
   MetaNetX MNXR105188

125. (S)-Propane-1,2-diol facilitated transport (periplasm)
   (S)-Propane-1,2-diol [periplasm] <-> (S)-Propane-1,2-diol [cytoplasm]
   MetaNetX MNXR94684

126. Fumarate transport via proton symport (3 H) (periplasm)
   Fumarate [periplasm] + 3 H+ [periplasm] -> 3 H+ [cytoplasm] + Fumarate [cytoplasm]
   MetaNetX MNXR99712

127. 2-Acyl-sn-glycero-3-phosphatidate (n-C14:1) transporter via facilitated diffusion (periplasm)
   2-tetradec-7-enoyl-sn-glycerol 3-phosphate [periplasm] -> 2-tetradec-7-enoyl-sn-glycerol 3-phosphate [cytoplasm]
   Genes: G_UON38661__46__1
   MetaNetX MNXR94745

128. 2-Acyl-sn-glycero-3-phosphatidate (n-C18:0) transporter via facilitated diffusion (periplasm)
   2-octadecanoyl-sn-glycerol 3-phosphate [periplasm] -> 2-octadecanoyl-sn-glycerol 3-phosphate [cytoplasm]
   Genes: G_UON38661__46__1
   MetaNetX MNXR94748

129. 2-Acyl-sn-glycero-3-phosphatidate (n-C16:0) transporter via facilitated diffusion (periplasm)
   2-hexadecanoyl-sn-glycerol 3-phosphate [periplasm] -> 2-hexadecanoyl-sn-glycerol 3-phosphate [cytoplasm]
   Genes: G_UON38661__46__1
   MetaNetX MNXR94746

130. 2-Acyl-sn-glycero-3-phosphatidate (n-C14:0) transporter via facilitated diffusion (periplasm)
   2-tetradecanoyl-sn-glycerol 3-phosphate [periplasm] -> 2-tetradecanoyl-sn-glycerol 3-phosphate [cytoplasm]
   Genes: G_UON38661__46__1
   MetaNetX MNXR94744

131. 2-Acyl-sn-glycero-3-phosphoethanolamine (n-C18:1) transporter via facilitated diffusion (periplasm)
   2-Acyl-sn-glycero-3-phosphoethanolamine (n-C18:1) [periplasm] -> 2-Acyl-sn-glycero-3-phosphoethanolamine (n-C18:1) [cytoplasm]
   Genes: G_UON38661__46__1
   MetaNetX MNXR94756

132. 2-Acyl-sn-glycero-3-phosphoglycerol (n-C12:0) transporter via facilitated diffusion (periplasm)
   2-Acyl-sn-glycero-3-phosphoglycerol (n-C12:0) [periplasm] -> 2-Acyl-sn-glycero-3-phosphoglycerol (n-C12:0) [cytoplasm]
   Genes: G_UON38661__46__1
   MetaNetX MNXR94764

133. 2-Acyl-sn-glycero-3-phosphatidate (n-C18:1) transporter via facilitated diffusion (periplasm)
   2-octadec-11-enoyl-sn-glycerol 3-phosphate [periplasm] -> 2-octadec-11-enoyl-sn-glycerol 3-phosphate [cytoplasm]
   Genes: G_UON38661__46__1
   MetaNetX MNXR94749

134. 2-Acyl-sn-glycero-3-phosphatidate (n-C16:1) transporter via facilitated diffusion (periplasm)
   2-hexadec-9-enoyl-sn-glycerol 3-phosphate [periplasm] -> 2-hexadec-9-enoyl-sn-glycerol 3-phosphate [cytoplasm]
   Genes: G_UON38661__46__1
   MetaNetX MNXR94747

135. 2-Acyl-sn-glycero-3-phosphoethanolamine (n-C16:1) transporter via facilitated diffusion (periplasm)
   2-Acyl-sn-glycero-3-phosphoethanolamine (n-C16:1) [periplasm] -> 2-Acyl-sn-glycero-3-phosphoethanolamine (n-C16:1) [cytoplasm]
   Genes: G_UON38661__46__1
   MetaNetX MNXR94754